Folate biosynthesis in an organism or community that the file does not name
Subsystem of iRC1080 (opencobra/m_model_collection), a genome-scale metabolic model of an organism or community that the file does not name. It holds 7 reactions and 5 genes.
The model file names no subsystems; reactions are grouped by the subsystem or pathway that their identifiers have in BiGG, VMH, KEGG or MetaCyc, so a group may be only a fragment of its pathway.

1. 10-Formyltetrahydrofolate:L-glutamate ligase (ADP-forming), EC 6.3.2.17
   10-Formyltetrahydrofolate + ATP + L-Glutamate -> ADP + 10-Formyltetrahydrofolyl L-glutamate + Phosphate  (mitochondria)
   Genes: CRv4_Au5.s5.g12128.t1 [CRv4_Au5_DOT_s5_DOT_g12128_DOT_t1]

2. Dihydrofolate:NAD+ oxidoreductase, EC 1.5.1.3
   H+ + NADH + Folate -> NAD+ + 7,8-Dihydrofolate  (cytosol)
   Genes: CRv4_Au5.s17.g7362.t1 [CRv4_Au5_DOT_s17_DOT_g7362_DOT_t1]

3. 2-Amino-4-hydroxy-6-hydroxymethyl-7,8-dihydropteridine:4-aminobenzoate 2-amino-4-hydroxydihydropteridine-6-methenyltransferase
   4-Aminobenzoate + 2-Amino-4-hydroxy-6-hydroxymethyl-7,8-dihydropteridine -> H2O + Dihydropteroate  (cytosol)
   Genes: CRv4_Au5.s10.g221.t1 [CRv4_Au5_DOT_s10_DOT_g221_DOT_t1]

4. gamma-glutamyl hydrolase, EC 3.4.17.11
   H2O + Tetrahydrofolyl-[Glu](2) -> L-Glutamate + H+ + 5,6,7,8-Tetrahydrofolate  (cytosol)
   Genes: CRv4_Au5.s6.g12899.t1 [CRv4_Au5_DOT_s6_DOT_g12899_DOT_t1]

5. 10-Formyltetrahydrofolate:L-glutamate ligase (ADP-forming), EC 6.3.2.17
   L-Glutamate + ATP + 10-Formyltetrahydrofolate -> Phosphate + ADP + 10-Formyltetrahydrofolyl L-glutamate  (cytosol)
   Genes: CRv4_Au5.s3.g10685.t1 [CRv4_Au5_DOT_s3_DOT_g10685_DOT_t1]

6. 5,6,7,8-Tetrahydrofolate:NAD+ oxidoreductase, EC 1.5.1.3
   2 H+ + 2 NADH + Folate -> 2 NAD+ + 5,6,7,8-Tetrahydrofolate  (cytosol)
   Genes: CRv4_Au5.s17.g7362.t1 [CRv4_Au5_DOT_s17_DOT_g7362_DOT_t1]

7. 5,6,7,8-Tetrahydrofolate:NADP+ oxidoreductase, EC 1.5.1.3
   2 NADPH + 2 H+ + Folate -> 2 NADP+ + 5,6,7,8-Tetrahydrofolate  (cytosol)
   Genes: CRv4_Au5.s17.g7362.t1 [CRv4_Au5_DOT_s17_DOT_g7362_DOT_t1]

Genes: CRv4_Au5.s3.g10685.t1, CRv4_Au5.s5.g12128.t1, CRv4_Au5.s17.g7362.t1, CRv4_Au5.s10.g221.t1, CRv4_Au5.s6.g12899.t1